One subsystem of Leaf427 (apachecolab/GEM-Generation-Pipeline), a genome-scale metabolic model of an organism or community that the file does not name: 1223 reactions and 576 genes (part 2 of 7).

175. Adentylate kinase (ITP)
   AMP + ITP <=> ADP + IDP  (cytosol)
   Genes: WP_056691094.1

176. Nucleoside-triphosphatase (ITP), EC 3.6.1.5
   H_2O + ITP => H+ + IDP + Phosphate  (cytosol)
   Genes: WP_056695473.1

177. Bicarbonate transport via ABC system (periplasm)
   ATP [cytosol] + H_2O [cytosol] + Bicarbonate [periplasm] => ADP [cytosol] + H+ [cytosol] + Bicarbonate [cytosol] + Phosphate [cytosol]
   Genes: WP_056694666.1

178. Phosphoribosylaminoimidazole carboxylase, EC 6.3.4.18
   5-amino-1-(5-phospho-D-ribosyl)imidazole + ATP + Bicarbonate => 5-phosphoribosyl-5-carboxyaminoimidazole + ADP + H+ + Phosphate  (cytosol)
   Genes: WP_056697683.1

179. Carboxylic acid dissociation
   H+ + Bicarbonate <=> Carbonic acid  (cytosol)
   Genes: none (spontaneous)

180. Urea carboxylase, EC 6.3.4.6
   ATP + Bicarbonate + Urea <=> ADP + Allophanate + H+ + Phosphate  (cytosol)
   Genes: WP_082537099.1

181. BEF
   Betaine aldehyde + FAD + H_2O => FADH2 + Glycine betaine + H+  (cytosol)
   Genes: WP_200944635.1

182. Glycine betaine demethylase
   Glycine betaine + H_2O + O_2 => N,N-Dimethylglycine + Formaldehyde + Hydrogen peroxide  (cytosol)
   Genes: WP_056694718.1

183. Dimethylglycine dehydrogenase
   N,N-Dimethylglycine + H_2O + NAD+ <=> Formaldehyde + H+ + NADH + Sarcosine  (cytosol)
   Genes: WP_056698925.1 and WP_056698930.1

184. Formaldehyde extrusion pump
   Formaldehyde [cytosol] + H+ [periplasm] => Formaldehyde [extracellular space] + H+ [cytosol]
   Genes: WP_056689938.1 and WP_056697080.1

185. Formaldehyde extrusion  pp
   Formaldehyde [cytosol] + H+ [periplasm] => Formaldehyde [periplasm] + H+ [cytosol]
   Genes: WP_056695518.1 or WP_056697049.1

186. Glycine betaine transport via proton antiport (periplasm)
   Glycine betaine [cytosol] + H+ [periplasm] => Glycine betaine [periplasm] + H+ [cytosol]
   Genes: WP_056688505.1

187. Glycine betaine transport via ABC system (periplasm)
   ATP [cytosol] + Glycine betaine [periplasm] + H_2O [cytosol] => ADP [cytosol] + Glycine betaine [cytosol] + H+ [cytosol] + Phosphate [cytosol]
   Genes: (WP_056688377.1 and WP_156382042.1) or (WP_056693252.1 and WP_056693941.1) or (WP_056688372.1 and WP_056688377.1 and WP_156382042.1)

188. Glycine betaine transport via proton symport (periplasm)
   Glycine betaine [periplasm] + H+ [periplasm] => Glycine betaine [cytosol] + H+ [cytosol]
   Genes: WP_200944704.1

189. Beta ureidopropionase
   3-Ureidoisobutyrate + H_2O + 2 H+ => L-3-Amino-isobutanoate + CO_2 + Ammonium  (cytosol)
   Genes: WP_056696142.1

190. Butanesulfonate transport via ABC system (periplasm)
   ATP [cytosol] + Butanesulfonate [periplasm] + H_2O [cytosol] => ADP [cytosol] + Butanesulfonate [cytosol] + H+ [cytosol] + Phosphate [cytosol]
   Genes: WP_056687780.1 or WP_056691824.1 or (WP_056687758.1 and WP_056687761.1) or (WP_056687758.1 and WP_200944628.1) or (WP_056691824.1 and WP_056691825.1) or (WP_056687758.1 and WP_056687761.1 and WP_200944628.1) or (WP_056691824.1 and WP_056691825.1 and WP_156382159.1)

191. Butanesulfonate transport via ABC system
   ATP [cytosol] + Butanesulfonate [extracellular space] + H_2O [cytosol] => ADP [cytosol] + Butanesulfonate [cytosol] + H+ [cytosol] + Phosphate [cytosol]
   Genes: WP_056696148.1 and WP_082537317.1

192. FMN dependent monooxygenase  butanesulfonate
   Butanesulfonate + Flavin mononucleotide reduced C17H21N4O9P + O_2 => Butanal + FMN C17H19N4O9P + H_2O + H+ + Sulfite  (cytosol)
   Genes: WP_056691833.1

193. Butanol synthase (NADPH), EC 1.1.1.-, 1.1.1.1, 1.1.1.188, 1.1.1.2, 1.1.1.21
   Butanal + H+ + NADPH => 1-Butanol + NADP+  (cytosol)
   Genes: WP_056693044.1

194. FMN reductase  NADPH dependent
   FMN C17H19N4O9P + H+ + NADPH => Flavin mononucleotide reduced C17H21N4O9P + NADP+  (cytosol)

195. FMN dependent monooxygenase  ethanesulfonate
   Ethanesulfonate + Flavin mononucleotide reduced C17H21N4O9P + O_2 => Acetaldehyde + FMN C17H19N4O9P + H_2O + H+ + Sulfite  (cytosol)
   Genes: WP_056691833.1

196. N carbamoylsarcosine amidohydrolase
   N Carbamoylsarcosine + H_2O + 2 H+ => CO_2 + Ammonium + Sarcosine  (cytosol)
   Genes: WP_056697045.1

197. Carnosine transport via ABC system  periplasm
   ATP [cytosol] + L-Carnosine [periplasm] + H_2O [cytosol] => ADP [cytosol] + L-Carnosine [cytosol] + H+ [cytosol] + Phosphate [cytosol]
   Genes: (WP_056688386.1 and WP_056688389.1 and WP_056688395.1 and WP_056688398.1) or (WP_056688386.1 and WP_056688389.1 and WP_056688395.1 and WP_056688398.1 and WP_056698237.1)

198. N-carbamoylputrescine amidohydrolase
   N-Carbamoylputrescine + 2 H_2O + H+ => Bicarbonate + Ammonium + Putrescine  (cytosol)
   Genes: WP_056694865.1 or WP_082537523.1

199. Cadmium (Cd+2) ABC transporter (periplasm), EC 3.6.3.3, 3.6.3.46
   ATP [cytosol] + Cadmium [cytosol] + H_2O [cytosol] => ADP [cytosol] + Cadmium [periplasm] + H+ [cytosol] + Phosphate [cytosol]
   Genes: WP_057180542.1

200. Cadmium  Cd2  transport out via proton antiport  periplasmexternal
   Cadmium [periplasm] + H+ [periplasm] => Cadmium [extracellular space] + H+ [cytosol]
   Genes: WP_056689915.1

201. Cadmium (Cd+2) transport via diffusion (extracellular to periplasm)
   Cadmium [extracellular space] <=> Cadmium [periplasm]
   Genes: WP_056695364.1

202. Cadmium (+2) transport in via permease (no H+)
   Cadmium [periplasm] => Cadmium [cytosol]

203. Cadmium (Cd+2) transport out via proton antiport (periplasm)
   Cadmium [cytosol] + H+ [periplasm] => Cadmium [periplasm] + H+ [cytosol]
   Genes: WP_056688340.1 or WP_082537344.1

204. Cadmium  Cd2  transport out via proton antiport  cytosolexternal
   Cadmium [cytosol] + H+ [periplasm] => Cadmium [extracellular space] + H+ [cytosol]
   Genes: WP_056689915.1

205. 3,5-cyclic-nucleotide phosphodiesterase
   Cyclic diguanosine monophosphate + H_2O => 5-Phosphoguanylyl(3->5)guanosine + H+  (cytosol)
   Genes: WP_056687970.1 or WP_056689794.1 or WP_056690672.1 or WP_056695478.1 or WP_056696866.1 or WP_056697108.1 or WP_056698757.1 or WP_056699784.1 or WP_082536900.1 or WP_082537298.1 or WP_162245991.1

206. Linear diguanylate phosphodiesterase
   5-Phosphoguanylyl(3->5)guanosine + H_2O => 2 GMP + H+  (cytosol)
   Genes: WP_082536900.1

207. Cellulose synthase  UDP forming
   H_2O [cytosol] + 4 UDPglucose [cytosol] => Cellulose (n=4 repeating units) [periplasm] + 4 H+ [cytosol] + 4 UDP [cytosol]
   Genes: WP_056687842.1 and WP_056699712.1

208. Endo 1 4 D glucanase cellolose
   Cellulose (n=4 repeating units) + H_2O => 2 Cellobiose  (periplasm)
   Genes: WP_056687847.1

209. L-Cysteinylglycine (Cys-Gly) transport via ABC system (periplasm)
   ATP [cytosol] + Cys Gly [periplasm] + H_2O [cytosol] => ADP [cytosol] + Cys Gly [cytosol] + H+ [cytosol] + Phosphate [cytosol]
   Genes: (WP_056688386.1 and WP_056688389.1 and WP_056688395.1 and WP_056688398.1) or (WP_056688386.1 and WP_056688389.1 and WP_056688395.1 and WP_056688401.1) or (WP_056688386.1 and WP_056688389.1 and WP_056688395.1 and WP_056688398.1 and WP_056688401.1) or (WP_056688386.1 and WP_056688389.1 and WP_056688395.1 and WP_056688398.1 and WP_056698237.1)

210. T00114b
   ATP [cytosol] + Choline [cytosol] + H_2O [cytosol] => ADP [cytosol] + Choline [extracellular space] + H+ [cytosol] + Phosphate [cytosol]
   Genes: WP_056694324.1 and WP_056694326.1 and WP_056694327.1 and WP_057180257.1

211. Choline transport via ABC system (periplasm)
   ATP [cytosol] + Choline [periplasm] + H_2O [cytosol] => ADP [cytosol] + Choline [cytosol] + H+ [cytosol] + Phosphate [cytosol]
   Genes: WP_056688372.1 and WP_056688377.1 and WP_156382042.1

212. Choline transport via proton antiport (periplasm)
   Choline [cytosol] + H+ [periplasm] => Choline [periplasm] + H+ [cytosol]
   Genes: WP_056688505.1

213. CHOLD3
   Choline + NADP+ => Betaine aldehyde + H+ + NADPH  (cytosol)
   Genes: WP_056693044.1

214. Choline sulfate transport in via ABC system
   ATP [cytosol] + Choline sulfate [extracellular space] + H_2O [cytosol] => ADP [cytosol] + Choline sulfate [cytosol] + H+ [cytosol] + Phosphate [cytosol]

215. Cinnamoyl CoA Hydrolase
   Cinnamoyl CoA + H_2O => Trans-Cinnamate + CoA + H+  (cytosol)

216. Cinnamic acid transport  diffusion  periplasm
   Trans-Cinnamate [cytosol] <=> Trans-Cinnamate [periplasm]

217. Cinnamic acid transport  diffusion  extra organism
   Trans-Cinnamate [extracellular space] <=> Trans-Cinnamate [periplasm]

218. Carboxymycobactin transport via ABC system  periplasm
   ATP [cytosol] + Iron(III) chelated carboxymycobactin T (R=8 carbon, final carbon is carboxyl group) [periplasm] + H_2O [cytosol] => ADP [cytosol] + Iron(III) chelated carboxymycobactin T (R=8 carbon, final carbon is carboxyl group) [cytosol] + Phosphate [cytosol]
   Genes: WP_056692906.1 and WP_056693181.1 and WP_082537101.1

219. CMCBTFU
   Iron(III) chelated carboxymycobactin T (R=8 carbon, final carbon is carboxyl group) => Carboxymycobactin T (R=8 carbon, final carbon is carboxyl group) + Iron (III) + H+  (cytosol)
   Genes: WP_056689791.1 and WP_056691436.1 and WP_082536925.1

220. CMCBTFL
   Carboxymycobactin T (R=8 carbon, final carbon is carboxyl group) [cytosol] + Iron (III) [extracellular space] + H+ [cytosol] => Iron(III) chelated carboxymycobactin T (R=8 carbon, final carbon is carboxyl group) [cytosol]
   Genes: WP_056689791.1 and WP_056691436.1 and WP_082536925.1

221. Carboxymycobactin secretion  to periplasm
   Carboxymycobactin T (R=8 carbon, final carbon is carboxyl group) [cytosol] + H+ [periplasm] => Carboxymycobactin T (R=8 carbon, final carbon is carboxyl group) [periplasm] + H+ [cytosol]

222. Carboxymycobactin secretion  to extracellular
   Carboxymycobactin T (R=8 carbon, final carbon is carboxyl group) [periplasm] + H+ [periplasm] => Carboxymycobactin T (R=8 carbon, final carbon is carboxyl group) [extracellular space] + H+ [cytosol]

223. 4 carboxy 2 hydroxymuconate 6 semialdehyde dehydrogenase, EC 1.1.1.312, 1.2.1.60
   2-Hydroxy-5-carboxymethylmuconate-Semialdehyde + H_2O + NAD+ => 5-Carboxymethyl-2-hydroxymuconate + 2 H+ + NADH  (cytosol)

224. Chloramphenicol extrusion via ABC system
   ATP [cytosol] + Chloramphenicol [cytosol] + H_2O [cytosol] => ADP [cytosol] + Chloramphenicol [extracellular space] + H+ [cytosol] + Phosphate [cytosol]
   Genes: WP_056694117.1 and WP_056694123.1 and WP_156381938.1

225. Chloramphenicol transport via diffusion (extracellular to periplasm)
   Chloramphenicol [extracellular space] <=> Chloramphenicol [periplasm]

226. Chloramphenicol transport via diffusion  periplasm to cytosol
   Chloramphenicol [periplasm] => Chloramphenicol [cytosol]

227. Chloramphenicol extrusion
   Chloramphenicol [cytosol] + H+ [periplasm] => Chloramphenicol [extracellular space] + H+ [cytosol]
   Genes: (WP_056693489.1 and WP_056693492.1) or (WP_056694063.1 and WP_200944674.1)

228. Chloramphenicol transport via TolC system
   Chloramphenicol [periplasm] + H+ [periplasm] => Chloramphenicol [extracellular space] + H+ [cytosol]
   Genes: (WP_056693489.1 and WP_056693492.1) or (WP_056694063.1 and WP_200944674.1) or (WP_056694063.1 and WP_156382162.1 and WP_200944674.1)

229. CO2FO
   Carbon monoxide + Oxidized ferredoxin + H_2O => CO_2 + Reduced ferredoxin + 2 H+  (cytosol)
   Genes: WP_056695989.1

230. HMEDS
   2-C-methyl-D-erythritol 2,4-cyclodiphosphate + 2 Reduced ferredoxin => 2 Oxidized ferredoxin + H_2O + Hmbpp c  (cytosol)
   Genes: WP_056694940.1

231. Cobalt (Co+2) ABC transporter (periplasm)
   ATP [cytosol] + Cobalt [cytosol] + H_2O [cytosol] => ADP [cytosol] + Cobalt [periplasm] + H+ [cytosol] + Phosphate [cytosol]
   Genes: WP_056698300.1 or WP_057180542.1

232. D-carnitine transport via ABC system (periplasm)
   ATP [cytosol] + D-Carnitine [periplasm] + H_2O [cytosol] => ADP [cytosol] + D-Carnitine [cytosol] + H+ [cytosol] + Phosphate [cytosol]
   Genes: WP_056693941.1 or (WP_056693252.1 and WP_056693941.1)

233. L-carnitine/D-carnitine antiporter (periplasm)
   D-Carnitine [cytosol] + L-Carnitine [periplasm] => D-Carnitine [periplasm] + L-Carnitine [cytosol]

234. Carnitine 3 dehydrogenase
   L-Carnitine + NAD+ => 3 dehydrocarnitine + H+ + NADH  (cytosol)
   Genes: WP_156382069.1

235. 3 oxoacid CoA transferase  Succinyl CoA dehydrocarnitine
   3 dehydrocarnitine + Succinyl-CoA => 3 dehydrocarnitine coenzyme A + Succinate  (cytosol)

236. Succinyl:4-hydroxybenzoate CoA transferase
   4-Hydroxybenzoate + Succinyl-CoA <=> Succinate + 4 hydroxybenoyl CoA  (cytosol)

237. Succinate:fumarate antiporter
   Fumarate [extracellular space] + Succinate [cytosol] <=> Fumarate [cytosol] + Succinate [extracellular space]

238. Maleate cis trans isomerase, EC 5.2.1.1
   Maleate <=> Fumarate  (cytosol)
   Genes: WP_156382258.1

239. D-carnitine outward transport (H+ antiport)
   D-Carnitine [periplasm] + H+ [periplasm] => D-Carnitine [cytosol] + H+ [cytosol]
   Genes: WP_200944704.1

240. L-carnitine transport via ABC system (periplasm)
   ATP [cytosol] + L-Carnitine [periplasm] + H_2O [cytosol] => ADP [cytosol] + L-Carnitine [cytosol] + H+ [cytosol] + Phosphate [cytosol]
   Genes: WP_056693941.1 or (WP_056688377.1 and WP_156382042.1) or (WP_056693252.1 and WP_056693941.1)

241. Chromate transport via ABC system (periplasm)
   ATP [cytosol] + Chromate [periplasm] + H_2O [cytosol] => ADP [cytosol] + Chromate [cytosol] + H+ [cytosol] + Phosphate [cytosol]
   Genes: (WP_056689817.1 and WP_056696519.1) or (WP_056689817.1 and WP_056689820.1 and WP_056689823.1 and WP_082536967.1)

242. Chromate transport out via proton antiport (cytoplasm to periplasm)
   Chromate [cytosol] + H+ [periplasm] => Chromate [periplasm] + H+ [cytosol]
   Genes: WP_056699108.1

243. Creatinine iminohydrolase
   Creatinine + H_2O + H+ => N Methylhydantoin + Ammonium  (cytosol)

244. N methylhydantoinase  ATP hydrolysing
   ATP + 2 H_2O + N Methylhydantoin => N Carbamoylsarcosine + ADP + 2 H+ + Phosphate  (cytosol)
   Genes: WP_056692824.1 and WP_056692827.1

245. Crotonobetaine transport via ABC system (periplasm)
   ATP [cytosol] + Crotonobetaine [periplasm] + H_2O [cytosol] => ADP [cytosol] + Crotonobetaine [cytosol] + H+ [cytosol] + Phosphate [cytosol]
   Genes: WP_056693941.1 or (WP_056693252.1 and WP_056693941.1)

246. Cronobetaine outward transport (H+ antiport)
   Crotonobetaine [periplasm] + H+ [periplasm] <=> Crotonobetaine [cytosol] + H+ [cytosol]
   Genes: WP_200944704.1

247. Copper (Cu+2) ABC transporter (periplasm), EC 3.6.3.4
   ATP [cytosol] + Copper [cytosol] + H_2O [cytosol] => ADP [cytosol] + Copper [periplasm] + H+ [cytosol] + Phosphate [cytosol]
   Genes: WP_057180542.1 or WP_082537376.1

248. Copper (Cu+2) transport via diffusion (extracellular to periplasm)
   Copper [extracellular space] <=> Copper [periplasm]
   Genes: WP_056695364.1

249. D Amino acid dehydrogenase  tyr D
   FAD + H_2O + 2 H+ + D Tyrosine => 3-(4-Hydroxyphenyl)pyruvate + FADH2 + Ammonium  (cytosol)
   Genes: WP_056689849.1

250. D Amino acid dehydrogenase  val D
   FAD + H_2O + 2 H+ + D Valine => 3-Methyl-2-oxobutanoate + FADH2 + Ammonium  (cytosol)
   Genes: WP_056689849.1

251. D Amino acid dehydrogenase  arg D
   D-Arginine + FAD + H_2O => 2-Oxoarginine + FADH2 + Ammonium  (cytosol)
   Genes: WP_056689849.1

252. D Amino acid dehydrogenase  leu D
   FAD + H_2O + 2 H+ + D Leucine => 4-Methyl-2-oxopentanoate + FADH2 + Ammonium  (cytosol)
   Genes: WP_056689849.1

253. D Amino acid dehydrogenase  D met
   FAD + H_2O + D-Methionine => 2-keto-4-methylthiobutyrate + FADH2 + Ammonium  (cytosol)
   Genes: WP_056689849.1

254. 2 keto 4 methylthiobutyrate transamination
   2-keto-4-methylthiobutyrate + L-Aspartate => L-Methionine + Oxaloacetate  (cytosol)

255. METRR
   L-Methionine <=> D-Methionine  (cytosol)

256. L methionine S oxide reductase  H2O2
   Hydrogen peroxide + L-Methionine => H_2O + L Methionine S oxide  (cytosol)
   Genes: WP_056688519.1

257. D Amino acid dehydrogenase  orn D
   FAD + H_2O + D-Ornithine => 5-Amino-2-oxopentanoate + FADH2 + Ammonium  (cytosol)
   Genes: WP_056689849.1

258. D Amino acid dehydrogenase  ser D
   FAD + H_2O + D-Serine => FADH2 + Hydroxypyruvate + Ammonium  (cytosol)
   Genes: WP_056689849.1

259. D-alanine transport via ABC peptide transporter
   D-Alanine [periplasm] + ATP [cytosol] + H_2O [cytosol] => ADP [cytosol] + D-Alanine [cytosol] + H+ [cytosol] + Phosphate [cytosol]
   Genes: WP_056687728.1 and WP_056697320.1 and WP_056697322.1 and WP_056697324.1 and WP_056697425.1

260. DATP amine hydrolysis (spontaneous)
   DATP + H_2O + H+ => DITP(4-) + Ammonium  (cytosol)
   Genes: none (spontaneous)

261. Nucleoside-triphosphatase (dITP)
   DITP(4-) + H_2O => DIDP; 2'-deoxyinosine-5'-diphosphate(3-) + H+ + Phosphate  (cytosol)
   Genes: WP_200944631.1

262. Diacetylchitobiose-6-phosphate hydrolase
   Diacetylchitobiose-6-phosphate + H_2O => N-Acetyl-D-glucosamine 6-phosphate + N-Acetyl-D-glucosamine  (cytosol)

263. 2,3-dihydroxybenzoylserine hydrolase
   2,3-dihydroxybenzoylserine + H_2O => 2,3-Dihydroxybenzoate + L-Serine  (cytosol)

264. DH23t
   2,3-Dihydroxybenzoate [cytosol] + H+ [cytosol] => 2,3-dihydroxybenzoate [extracellular space]

265. 23dhbsz3 Fe III transport via ABC system periplasm
   ATP [cytosol] + 2-3-dihydroxybenzoylserine trimer-Fe-III [periplasm] + H_2O [cytosol] => ADP [cytosol] + 2-3-dihydroxybenzoylserine trimer-Fe-III [cytosol] + Phosphate [cytosol]
   Genes: WP_056697087.1 and WP_056697091.1 and WP_082537382.1

266. Fe3dhbzs3 Fe III reduction and offloading
   FADH2 + 2 2-3-dihydroxybenzoylserine trimer-Fe-III => 2 2-3-dihydroxybenzoylserine trimer + FAD + 2 Iron (II) + 4 H+  (cytosol)
   Genes: WP_056698200.1

267. 23DHBS polymer hydrolase
   2-3-dihydroxybenzoylserine trimer + H_2O => 2-3-dihydroxybenzoylserine dimer + 2,3-dihydroxybenzoylserine + H+  (cytosol)
   Genes: WP_056698200.1

268. 23DHBS polymer hydrolase
   2-3-dihydroxybenzoylserine dimer + H_2O => 2 2,3-dihydroxybenzoylserine + H+  (cytosol)
   Genes: WP_056698200.1

269. Iron (Fe+2) transport out via proton antiport (periplasm)
   Iron (II) [cytosol] + H+ [periplasm] => Iron (II) [periplasm] + H+ [cytosol]
   Genes: WP_056688340.1

270. Iron (II) transport via ABC system (GTP) (periplasm)
   Iron (II) [periplasm] + GTP [cytosol] + H_2O [cytosol] => Iron (II) [cytosol] + GDP [cytosol] + H+ [cytosol] + Phosphate [cytosol]
   Genes: WP_056689609.1 or WP_056694796.1

271. Iron(II) transport out via antiport (periplasm)
   Iron (II) [cytosol] + H+ [periplasm] + Potassium [periplasm] => Iron (II) [periplasm] + H+ [cytosol] + Potassium [cytosol]
   Genes: WP_156382206.1 or (WP_056689915.1 and WP_056699652.1)

272. Iron (II) transport via ABC system (periplasm)
   ATP [cytosol] + Iron (II) [periplasm] + H_2O [cytosol] => ADP [cytosol] + Iron (II) [cytosol] + H+ [cytosol] + Phosphate [cytosol]
   Genes: WP_056689609.1 or WP_056694796.1 or WP_056695540.1

273. Ferrypyoverdine  dissociation reduction  Pputida specific
   2 Ferrypyoverdine P putida KT2440 specific + Reduced pyrroloquinoline-quinone <=> 2 Iron (II) + 2 H+ + Pyrroloquinoline-quinone + 2 Pyoverdine P putida specific  (periplasm)

274. PhenylethylalcoholPQQ oxidoreductase
   H+ + Phenylethyl alcohol + Pyrroloquinoline-quinone => Phenylacetaldehyde + Reduced pyrroloquinoline-quinone  (periplasm)
   Genes: WP_056694091.1

275. Phenylacetaldehyde transport via ABC system  periplasm
   ATP [cytosol] + H_2O [cytosol] + Phenylacetaldehyde [periplasm] => ADP [cytosol] + H+ [cytosol] + Phenylacetaldehyde [cytosol] + Phosphate [cytosol]
   Genes: WP_082537077.1

276. Aryl alcohol dehydrogenase
   NADH + Phenylacetaldehyde <=> NAD+ + Phenylethyl alcohol  (cytosol)
   Genes: WP_056696983.1

277. Phenylethanol extrusiont via ABC system
   ATP [cytosol] + H_2O [cytosol] + Phenylethyl alcohol [cytosol] => ADP [cytosol] + H+ [cytosol] + Phenylethyl alcohol [extracellular space] + Phosphate [cytosol]
   Genes: WP_056694117.1 and WP_056694123.1 and WP_156381938.1

278. Phenylethanol transport difusion
   Phenylethyl alcohol [extracellular space] <=> Phenylethyl alcohol [periplasm]

279. Cytochrome c reductase  pqq dependent
   2 Ferricytochrome c C42H52FeN8O6S2 [cytosol] + Reduced pyrroloquinoline-quinone [periplasm] => 2 Ferrocytochrome c C42H53FeN8O6S2 [cytosol] + Pyrroloquinoline-quinone [periplasm]

280. Cytochrome c oxidase aa3  2 protons1 electron    periplasm
   2 Ferrocytochrome c C42H53FeN8O6S2 [cytosol] + 2 H+ [cytosol] + 0.5 O_2 [cytosol] => 2 Ferricytochrome c C42H52FeN8O6S2 [cytosol] + H_2O [cytosol] + 2 H+ [periplasm]
   Genes: WP_056694880.1

281. Ubiquinol   cytochrome c reductase
   2 Ferricytochrome c C42H52FeN8O6S2 [cytosol] + 2 H+ [cytosol] + Ubiquinol-8 [cytosol] => 2 Ferrocytochrome c C42H53FeN8O6S2 [cytosol] + 2 H+ [periplasm] + Ubiquinone-8 [cytosol]
   Genes: WP_056689615.1

282. Cytochrome c oxidase bb3  05 protons1 electron    periplasm
   2 Ferrocytochrome c C42H53FeN8O6S2 [cytosol] + H+ [cytosol] + 0.5 O_2 [cytosol] => 2 Ferricytochrome c C42H52FeN8O6S2 [cytosol] + H_2O [cytosol] + H+ [periplasm]
   Genes: WP_056696992.1 and WP_056696994.1 and WP_056697371.1

283. Dipeptide transport via ABC system  cgly
   ATP [cytosol] + Cys Gly [extracellular space] + H_2O [cytosol] => ADP [cytosol] + Cys Gly [cytosol] + H+ [cytosol] + Phosphate [cytosol]
   Genes: WP_056698339.1

284. D leucine transport via ABC system  periplasm
   ATP [cytosol] + H_2O [cytosol] + D Leucine [periplasm] => ADP [cytosol] + H+ [cytosol] + D Leucine [cytosol] + Phosphate [cytosol]

285. D Amino acid dehydrogenase
   FAD + H_2O + D-Lysine => 6-Amino-2-oxohexanoate + FADH2 + Ammonium  (cytosol)
   Genes: WP_056689849.1

286. D lysine transport via ABC system  periplasm
   ATP [cytosol] + H_2O [cytosol] + D-Lysine [periplasm] => ADP [cytosol] + H+ [cytosol] + D-Lysine [cytosol] + Phosphate [cytosol]
   Genes: (WP_056689342.1 and WP_056693287.1 and WP_082536865.1) or (WP_056688044.1 and WP_056688047.1 and WP_056689342.1 and WP_082536865.1) or (WP_056693284.1 and WP_056693287.1 and WP_056696497.1 and WP_082537120.1)

287. Glycine betaine transport via ABC system  periplasm
   ATP [cytosol] + N,N-Dimethylglycine [periplasm] + H_2O [cytosol] => ADP [cytosol] + N,N-Dimethylglycine [cytosol] + H+ [cytosol] + Phosphate [cytosol]
   Genes: WP_056688372.1 and WP_056688377.1 and WP_156382042.1

288. Dimethyl sulfone transport via ABC system  periplasm
   ATP [cytosol] + Dimethyl sulfone [periplasm] + H_2O [cytosol] => ADP [cytosol] + Dimethyl sulfone [cytosol] + H+ [cytosol] + Phosphate [cytosol]
   Genes: (WP_056687758.1 and WP_056687761.1 and WP_200944628.1) or (WP_056691824.1 and WP_056691825.1 and WP_156382159.1)

289. FMNH2 dependent dimethylsulfone monooxygenase
   Dimethyl sulfone + 2 Reduced FMN + 2 O_2 => Formaldehyde + 2 FMN C17H19N4O9P + 2 H_2O + 5 H+ + Methanesulfonate  (cytosol)
   Genes: WP_056691844.1

290. D Ornithine transport via ABC system  periplasm
   ATP [cytosol] + H_2O [cytosol] + D-Ornithine [periplasm] => ADP [cytosol] + H+ [cytosol] + D-Ornithine [cytosol] + Phosphate [cytosol]
   Genes: WP_056689342.1 and WP_056693287.1 and WP_082536865.1

291. D valine transport via ABC system  periplasm
   ATP [cytosol] + H_2O [cytosol] + D Valine [periplasm] => ADP [cytosol] + H+ [cytosol] + Phosphate [cytosol] + D Valine [cytosol]
   Genes: WP_056687728.1 and WP_056697320.1 and WP_056697322.1 and WP_056697324.1 and WP_056697425.1

292. ECHA191
   CoA-24-ene-cholest-4-en-3-one C8 side chain + H_2O <=> CoA-24-hydroxy-cholest-4-en-3-one C8 side chain  (cytosol)

293. FADB2
   CoA-24-hydroxy-cholest-4-en-3-one C8 side chain + NAD+ => H+ + NADH + CoA-24-one-cholest-4-en-3-one C8 side chain  (cytosol)

294. MNXR76950
   CoA + CoA-24-one-cholest-4-en-3-one C8 side chain => CoA-cholest-4-en-3-one C5 side chain + Propanoyl-CoA  (cytosol)

295. MNXR87732
   CoA-cholest-4-en-3-one C5 side chain + FAD => CoA-22-ene-cholest-4-en-3-one C5 side chain + FADH2  (cytosol)

296. ECHA192
   CoA-22-ene-cholest-4-en-3-one C5 side chain + H_2O <=> CoA-22-hydroxy-cholest-4-en-3-one C5 side chain  (cytosol)

297. FADB3
   CoA-22-hydroxy-cholest-4-en-3-one C5 side chain + NAD+ => H+ + NADH + CoA-22-one-cholest-4-en-3-one C5 side chain  (cytosol)

298. MNXR22325
   CoA + CoA-22-one-cholest-4-en-3-one C5 side chain => Acetyl-CoA + CoA-cholest-4-en-3-one C3 side chain  (cytosol)

299. MNXR87738
   CoA-cholest-4-en-3-one C3 side chain + FAD + H+ => CoA-20-ene-cholest-4-en-3-one C5 side chain + FADH2  (cytosol)

300. ECHA193
   CoA-20-ene-cholest-4-en-3-one C5 side chain + H_2O <=> CoA-20-hydroxy-cholest-4-en-3-one C5 side chain  (cytosol)

301. MNXR76960
   CoA-20-hydroxy-cholest-4-en-3-one C5 side chain => Androst-4-ene-3,17-dione + 4 H+ + Propanoyl-CoA  (cytosol)

302. MNXR85993
   Androst-4-ene-3,17-dione + NAD+ => Androsta-1,4-diene-3,17-dione + H+ + NADH  (cytosol)
   Genes: WP_082537328.1

303. R09860
   Androsta-1,4-diene-3,17-dione + H+ + NADH + O_2 => 9alpha-Hydroxyandrosta-1,4-diene-3,17-dione + H_2O + NAD+  (cytosol)

304. MNXR19078
   9alpha-Hydroxyandrosta-1,4-diene-3,17-dione => Secophenol  (cytosol)

305. MNXR75761
   Secophenol + Reduced FMN + O_2 => 3,4-Dihydroxy-9,10-secoandrosta-1,3,5(10)-triene-9,17-dione + FMN C17H19N4O9P + H_2O  (cytosol)
   Genes: WP_082537049.1

306. R04597
   3,4-Dihydroxy-9,10-secoandrosta-1,3,5(10)-triene-9,17-dione + O_2 => 9,10-disecoandrosta-1(10),2-dien-4-oate  (cytosol)

307. MNXR76953
   9,10-disecoandrosta-1(10),2-dien-4-oate + H_2O => (2Z,4Z)-2-Hydroxyhexa-2,4-dienoic acid + 3-[(3aS,4S,7aS)-7a-Methyl-1,5-dioxo-octahydro-1H-inden-4-yl]propanoic acid  (cytosol)
   Genes: WP_056694548.1

308. R09960
   H_2O + (2Z,4Z)-2-Hydroxyhexa-2,4-dienoic acid => 4-Hydroxy-2-oxohexanoic acid + H+  (cytosol)

309. 4-hydroxy-2-oxopentanoate aldolase(p-xylene), EC 4.1.3.39, 4.1.3.43
   4-Hydroxy-2-oxohexanoic acid => Propanal + Pyruvate  (cytosol)

310. Alcohol dehydrogenase Propanal, EC 1.1.1.1, 1.1.1.2, 1.1.1.202, 1.1.1.21, 1.1.1.51
   H+ + NADH + Propanal <=> NAD+ + 1-Propanol  (cytosol)
   Genes: WP_056693044.1

311. MNXR22341
   ATP + CoA + 3 H+ + 3-[(3aS,4S,7aS)-7a-Methyl-1,5-dioxo-octahydro-1H-inden-4-yl]propanoic acid => AMP + 3-[(3aS,4S,7aS)-7a-Methyl-1,5-dioxo-octahydro-1H-inden-4-yl]propanoyl-CoA; + Diphosphate  (cytosol)

312. HIPB
   H+ + 3-[(3aS,4S,7aS)-7a-Methyl-1,5-dioxo-octahydro-1H-inden-4-yl]propanoyl-CoA; + NADH => 5-hydroxy-3-[(3aS,4S,5R,7aS)-7a-methyl-1,5-dioxo-octahydro-1H-inden-4-yl]propanoyl-CoA + NAD+  (cytosol)

313. MNXR87739
   5-hydroxy-3-[(3aS,4S,5R,7aS)-7a-methyl-1,5-dioxo-octahydro-1H-inden-4-yl]propanoyl-CoA + FAD => FADH2 + (2E)-3-[(3aS,4S,5R,7aS)-5-hydroxy-7a-methyl-1-oxo-octahydro-1H-inden-4-yl]prop-2-enoyl-CoA  (cytosol)

314. MNXR84970
   H_2O + (2E)-3-[(3aS,4S,5R,7aS)-5-hydroxy-7a-methyl-1-oxo-octahydro-1H-inden-4-yl]prop-2-enoyl-CoA => 3-[(3aS,4S,5R,7aS)-5-hydroxy-7a-methyl-1-oxo-octahydro-1H-inden-4-yl]-3-hydroxypropanoyl-CoA  (cytosol)

315. MNXR22345
   3-[(3aS,4S,5R,7aS)-5-hydroxy-7a-methyl-1-oxo-octahydro-1H-inden-4-yl]-3-hydroxypropanoyl-CoA + NAD+ => H+ + 3-[(3aS,4S,5R,7aS)-5-hydroxy-7a-methyl-1-oxo-octahydro-1H-inden-4-yl]-3-oxopropanoyl-CoA + NADH  (cytosol)

316. HIAA
   H_2O + 3-[(3aS,4S,5R,7aS)-5-hydroxy-7a-methyl-1-oxo-octahydro-1H-inden-4-yl]-3-oxopropanoyl-CoA => Acetyl-CoA + 3-[(3aS,4S,5R,7aS)-5-hydroxy-7a-methyl-1-oxo-octahydro-1H-indene-4-carboxylate  (cytosol)

317. THIA Transport
   3-[(3aS,4S,5R,7aS)-5-hydroxy-7a-methyl-1-oxo-octahydro-1H-indene-4-carboxylate [extracellular space] <=> 3-[(3aS,4S,5R,7aS)-5-hydroxy-7a-methyl-1-oxo-octahydro-1H-indene-4-carboxylate [cytosol]

318. 3 hydroxyacyl CoA dehydratase  3 hydroxyheptanoyl CoA
   H_2O + Hep 2 enoyl CoA <=> 3 Hydroxyheptanoyl CoA  (cytosol)
   Genes: WP_056690268.1

319. 3 hydroxyacyl CoA dehydrogenase   3 oxoheptaryl CoA
   3 Hydroxyheptanoyl CoA + NAD+ => 3 oxoheptanoyl CoA + H+ + NADH  (cytosol)

320. Acetyl CoA C acyltransferase  3 oxoheptaryl CoA
   3 oxoheptanoyl CoA + CoA => Acetyl-CoA + Pentanoyl-CoA  (cytosol)

321. 3 hydroxyacyl CoA dehydratase  3 hydroxynonanoyl CoA
   H_2O + Nona 2 enoyl CoA <=> 3 Hydroxynonanoyl CoA  (cytosol)
   Genes: WP_056690268.1

322. 3 hydroxyacyl CoA dehydrogenase  3 oxononaryl CoA
   3 Hydroxynonanoyl CoA + NAD+ => 3 Oxononanoyl CoA + H+ + NADH  (cytosol)

323. Acetyl CoA C acyltransferase  3 oxononaryl CoA
   3 Oxononanoyl CoA + CoA => Acetyl-CoA + Heptanoyl-COA  (cytosol)

324. Acyl CoA dehydrogenase  heptanoyl CoA
   FAD + 2 H+ + Heptanoyl-COA <=> FADH2 + Hep 2 enoyl CoA  (cytosol)
   Genes: WP_056694842.1

325. 3 hydroxyacyl Coa dehydratase   3R  3 hydroxyheptanoyl CoA
   3 Hydroxyheptanoyl CoA <=> H_2O + Hep 2 enoyl CoA  (cytosol)
   Genes: WP_082537528.1

326. 3 hydroxyacyl CoA dehydratase  3 hydroxyphenyldecanoyl CoA
   H_2O + Phenyl deca 2 enoyl CoA <=> 3 Hydroxyphenyldecanoyl CoA  (cytosol)
   Genes: WP_056690268.1

327. 3 hydroxyacyl CoA dehydrogenase  3 oxophenydecanoyl CoA
   3 Hydroxyphenyldecanoyl CoA + NAD+ => 3 Oxophenyldecanoyl CoA + H+ + NADH  (cytosol)

328. Acetyl CoA C acyltransferase  3 oxophenyldecanoyl CoA
   3 Oxophenyldecanoyl CoA + CoA => Acetyl-CoA + Phenyl Octanoyl CoA Phe C80CoA  (cytosol)

329. Acyl CoA dehydrogenase  Phenyloctanoyl CoA
   FAD + 2 H+ + Phenyl Octanoyl CoA Phe C80CoA <=> FADH2 + Phenyl octa 2 enoyl CoA  (cytosol)
   Genes: WP_056694842.1 or WP_056696869.1

330. 3 hydroxyacyl CoA dehydratase  3 hydroxyphenyloctanoyl CoA
   H_2O + Phenyl octa 2 enoyl CoA <=> 3 Hydroxyphenyloctanoyl CoA  (cytosol)
   Genes: WP_056690268.1

331. 3 hydroxyacyl CoA dehydrogenase  3 oxophenyoctanoyl CoA
   3 Hydroxyphenyloctanoyl CoA + NAD+ => 3 Oxophenyloctanoyl CoA + H+ + NADH  (cytosol)

332. Acetyl CoA C acyltransferase  3 oxophenyloctanoyl CoA
   3 Oxophenyloctanoyl CoA + CoA => Acetyl-CoA + Phenyl Hexanoyl CoA Phe C160CoA  (cytosol)

333. Acyl CoA dehydrogenase  Phenylhexanoyl CoA
   FAD + 2 H+ + Phenyl Hexanoyl CoA Phe C160CoA <=> FADH2 + Phenyl hexa 2 enoyl CoA  (cytosol)
   Genes: WP_056694842.1 or WP_056696869.1

334. 3 hydroxyacyl CoA dehydratase  3 hydroxyphenylhexanoyl CoA
   H_2O + Phenyl hexa 2 enoyl CoA <=> 3 Hydroxyphenylhexanoyl CoA  (cytosol)
   Genes: WP_056690268.1

335. 3 hydroxyacyl CoA dehydrogenase  3 oxophenyhexanoyl CoA
   3 Hydroxyphenylhexanoyl CoA + NAD+ => 3 Oxophenylhexanoyl CoA + H+ + NADH  (cytosol)

336. Acetyl CoA C acyltransferase  3 oxophenylhexanoyl CoA
   3 Oxophenylhexanoyl CoA + CoA => Acetyl-CoA + 4 Phenyl butyryl CoA Phe C4CoA  (cytosol)

337. Acyl CoA dehydrogenase  Phenylbutyryl CoA
   FAD + 2 H+ + 4 Phenyl butyryl CoA Phe C4CoA <=> FADH2 + 4 Phenyl but 2 enoyl CoA  (cytosol)
   Genes: WP_056694842.1 or WP_056696869.1

338. 3 hydroxyacyl CoA dehydratase  3 hydroxyphenylbutyryl CoA
   H_2O + 4 Phenyl but 2 enoyl CoA <=> 3 Hydroxyphenylbutanoyl CoA  (cytosol)
   Genes: WP_056690268.1

339. 3 hydroxyacyl CoA dehydrogenase  3 oxophenybutyryl CoA
   3 Hydroxyphenylbutanoyl CoA + NAD+ => 3 Oxophenylbutanoyl CoA + H+ + NADH  (cytosol)

340. Acetyl CoA C acyltransferase  3 oxophenylbutyryl CoA
   3 Oxophenylbutanoyl CoA + CoA => Acetyl-CoA + Phenylacetyl-CoA  (cytosol)

341. Phenylacetyl-CoA thioesterase
   H_2O + Phenylacetyl-CoA => CoA + H+ + Phenylacetic acid  (cytosol)

342. 3 hydroxyacyl Coa dehydratase   3R  3 hydroxyphenylbutanoyl CoA
   3 Hydroxyphenylbutanoyl CoA <=> H_2O + 4 Phenyl but 2 enoyl CoA  (cytosol)
   Genes: WP_082537528.1

343. 3 hydroxyacyl CoA dehydratase  3 hydroxyphenylnonanoyl CoA
   H_2O + Phenyl nona 2 enoyl CoA <=> 3 Hydroxyphenylnonanoyl CoA  (cytosol)
   Genes: WP_056690268.1

344. 3 hydroxyacyl CoA dehydrogenase  3 oxophenynonanoyl CoA
   3 Hydroxyphenylnonanoyl CoA + NAD+ => 3 Oxophenylnonanoyl CoA + H+ + NADH  (cytosol)

345. Acetyl CoA C acyltransferase  3 oxophenylnonanoyl CoA
   3 Oxophenylnonanoyl CoA + CoA => Acetyl-CoA + Phenyl Heptanoyl CoA Phe C70CoA  (cytosol)

346. Acyl CoA dehydrogenase  Phenylheptanoyl CoA
   FAD + 2 H+ + Phenyl Heptanoyl CoA Phe C70CoA <=> FADH2 + Phenyl hepta 2 enoyl CoA  (cytosol)
   Genes: WP_056694842.1 or WP_056696869.1

347. 3 hydroxyacyl CoA dehydratase  3 hydroxyphenylheptanoyl CoA
   H_2O + Phenyl hepta 2 enoyl CoA <=> 3 Hydroxyphenylheptanoyl CoA  (cytosol)
   Genes: WP_056690268.1

348. 3 hydroxyacyl CoA dehydrogenase  3 oxophenyheptanoyl CoA
   3 Hydroxyphenylheptanoyl CoA + NAD+ => 3 Oxophenylheptanoyl CoA + H+ + NADH  (cytosol)

349. Acetyl CoA C acyltransferase  3 oxophenylheptanoyl CoA
   3 Oxophenylheptanoyl CoA + CoA => Acetyl-CoA + Phenyl Pentanoyl CoA Phe C50CoA  (cytosol)

350. Acyl CoA dehydrogenase  Phenylpentanoyl CoA
   FAD + 2 H+ + Phenyl Pentanoyl CoA Phe C50CoA <=> FADH2 + Phenyl pent 2 enoyl CoA  (cytosol)
   Genes: WP_056694842.1 or WP_056696869.1

351. 3 hydroxyacyl CoA dehydratase  3 hydroxyphenylpentanoyl CoA
   H_2O + Phenyl pent 2 enoyl CoA <=> 3 Hydroxyphenylpentanoyl CoA  (cytosol)
   Genes: WP_056690268.1

352. 3 hydroxyacyl CoA dehydrogenase  3 oxophenypentanoyl CoA
   3 Hydroxyphenylpentanoyl CoA + NAD+ => 3 Oxophenylpentanoyl CoA + H+ + NADH  (cytosol)

353. Acetyl CoA C acyltransferase  3 oxophenylpentaoyl CoA
   3 Oxophenylpentanoyl CoA + CoA => Acetyl-CoA + 3 Phenyl propionyl CoA Phe C30 CoA  (cytosol)

354. Acyl CoA dehydrogenase  Phenylpropionyl CoA
   FAD + 2 H+ + 3 Phenyl propionyl CoA Phe C30 CoA <=> Cinnamoyl CoA + FADH2  (cytosol)
   Genes: WP_056694842.1 or WP_056696869.1

355. 3 hydroxyacyl Coa dehydratase   3R  3 hydroxyphenylpentanoyl CoA
   3 Hydroxyphenylpentanoyl CoA <=> H_2O + Phenyl pent 2 enoyl CoA  (cytosol)
   Genes: WP_082537528.1

356. 3 hydroxyacyl CoA dehydratase  3 hydroxy 6 acetylthiohexanoyl CoA
   6 acetylthiohex 2 enoyl CoA + H_2O <=> 3 Hydroxy 6 acetylthiohexanoyl CoA  (cytosol)
   Genes: WP_056690268.1

357. 3 hydroxyacyl CoA dehydrogenase  3 oxo 6acetylthiohexanoyl CoA
   3 Hydroxy 6 acetylthiohexanoyl CoA + NAD+ => 3 Oxo 6 acetylthiohexanoyl CoA + H+ + NADH  (cytosol)

358. Acetyl CoA C acyltransferase  3 oxo 6 acetylthiohexanoyl CoA
   3 Oxo 6 acetylthiohexanoyl CoA + CoA => 4 Acetylthiobutanoyl CoA + Acetyl-CoA  (cytosol)

359. Acyl CoA dehydrogenase  4 acetylthiobutanoyl CoA
   4 Acetylthiobutanoyl CoA + FAD + 2 H+ <=> 4 acetylthiobut 2 enoyl CoA + FADH2  (cytosol)
   Genes: WP_056694842.1

360. 3 hydroxyacyl CoA dehydratase  3 hydroxy 4 acetylthiobutanoyl CoA
   4 acetylthiobut 2 enoyl CoA + H_2O <=> 3 Hydroxy 4 acetylthiobutanyl CoA  (cytosol)
   Genes: WP_056690268.1

361. 3 Hydroxy 4 Acetylthiobutanoyl CoA Hydrolase
   3 Hydroxy 4 acetylthiobutanyl CoA + H_2O => 3 Hydroxy 4 acetylthiobutanoic acid + CoA + H+  (cytosol)
   Genes: WP_056699488.1

362. S 3 Hydroxyacetylthio acid transport diffusion C40   periplasm
   3 Hydroxy 4 acetylthiobutanoic acid [periplasm] <=> 3 Hydroxy 4 acetylthiobutanoic acid [cytosol]

363. 3 hydroxyacyl CoA dehydratase  3 hydroxy  11Z  octadecenyl CoA
   3 hydroxy 11Z octadecenyl CoA <=> H_2O + Trans cis octadeca 2 11 dienoyl CoA  (cytosol)
   Genes: WP_056690268.1

364. 3 hydroxyacyl CoA dehydratase  3 hydroxy  9Z  hexadecenyl CoA
   S 3 hydroxy 9Z hexadecenyl CoA <=> H_2O + (E)-hexadec-2-enoyl-CoA  (cytosol)
   Genes: WP_056690268.1

365. 3 hydroxyacyl CoA dehydratase  3 hydroxy  9Z  octadecenyl CoA
   S 3 hydroxy 9Z octadecenyl CoA <=> H_2O + Trans cis octadeca 2 9 dienoyl CoA  (cytosol)
   Genes: WP_056690268.1

366. 3 hydroxyacyl CoA dehydratase  3 hydroxy  7Z  hexadecenyl CoA
   S 3 hydroxy 7Z hexadecenyl CoA <=> H_2O + Trans cis hexadeca 2 7 dienoyl CoA  (cytosol)
   Genes: WP_056690268.1

Subsystem: G